ecModel_batch (SysBioChalmers/EnzymeConstrained_humanModels): Beta oxidation of unsaturated fatty acids (n-9) (mitochondrial)
Organism: Homo sapiens
48 reactions and 15 genes.

1. (arm) (arm_HMR_3218)
   (13Z)-docosenoyl-CoA + FAD => pmet_HMR_3218  (mitochondria)
   Genes: ACADVL or ACADL or ACADM or ACAD9

2. (No1) (HMR_3218No1)
   6.825e-06 prot_P49748 [extracellular] + pmet_HMR_3218 [mitochondria] => FADH2 [mitochondria] + trans,cis-2,13-docosadienoyl-CoA [mitochondria]
   Genes: ACADVL

3. (No1) (HMR_3219No1)
   H2O [mitochondria] + trans,cis-2,13-docosadienoyl-CoA [mitochondria] + 4.9017e-08 prot_P30084 [extracellular] + 4.9017e-08 prot_P40939 [extracellular] + 4.9017e-08 prot_Q08426 [extracellular] => 3(S)-hydroxy-13-cis-docosenoyl-CoA [mitochondria]
   Genes: HADHA and EHHADH and ECHS1

4. (No1) (HMR_3220No1)
   3(S)-hydroxy-13-cis-docosenoyl-CoA [mitochondria] + NAD+ [mitochondria] + 1.5288e-07 prot_P40939 [extracellular] + 1.5288e-07 prot_Q16836 [extracellular] + 1.5288e-07 prot_Q99714 [extracellular] => 3-oxo-13cis-docosenoyl-CoA [mitochondria] + H+ [mitochondria] + NADH [mitochondria]
   Genes: HSD17B10 and HADHA and HADH

5. (No1) (HMR_3221No1)
   3-oxo-13cis-docosenoyl-CoA [mitochondria] + CoA [mitochondria] + 1.8769e-05 prot_P40939 [extracellular] + 1.8769e-05 prot_P42765 [extracellular] + 1.8769e-05 prot_P55084 [extracellular] => (11Z)-eicosenoyl-CoA [mitochondria] + acetyl-CoA [mitochondria]
   Genes: HADHA and HADHB and ACAA2

6. (arm) (arm_HMR_3222)
   (11Z)-eicosenoyl-CoA + FAD => pmet_HMR_3222  (mitochondria)
   Genes: ACADVL or ACADL or ACADM or ACAD9

7. (No1) (HMR_3222No1)
   6.825e-06 prot_P49748 [extracellular] + pmet_HMR_3222 [mitochondria] => FADH2 [mitochondria] + trans,cis-2,11-eicosadienoyl-CoA [mitochondria]
   Genes: ACADVL

8. (No1) (HMR_3223No1)
   H2O [mitochondria] + trans,cis-2,11-eicosadienoyl-CoA [mitochondria] + 4.9017e-08 prot_P30084 [extracellular] + 4.9017e-08 prot_P40939 [extracellular] + 4.9017e-08 prot_Q08426 [extracellular] => 3(S)-hydroxy-11-cis-eicosenoyl-CoA [mitochondria]
   Genes: HADHA and EHHADH and ECHS1

9. (No1) (HMR_3224No1)
   3(S)-hydroxy-11-cis-eicosenoyl-CoA [mitochondria] + NAD+ [mitochondria] + 1.5288e-07 prot_P40939 [extracellular] + 1.5288e-07 prot_Q16836 [extracellular] + 1.5288e-07 prot_Q99714 [extracellular] => 3-oxo-11-cis-eicosenoyl-CoA [mitochondria] + H+ [mitochondria] + NADH [mitochondria]
   Genes: HSD17B10 and HADHA and HADH

10. (No1) (HMR_3225No1)
   3-oxo-11-cis-eicosenoyl-CoA [mitochondria] + CoA [mitochondria] + 1.8769e-05 prot_P40939 [extracellular] + 1.8769e-05 prot_P42765 [extracellular] + 1.8769e-05 prot_P55084 [extracellular] => acetyl-CoA [mitochondria] + oleoyl-CoA [mitochondria]
   Genes: HADHA and HADHB and ACAA2

11. (arm) (arm_HMR_3226)
   FAD + oleoyl-CoA => pmet_HMR_3226  (mitochondria)
   Genes: ACADVL or ACADL or ACADM or ACAD9

12. (No1) (HMR_3226No1)
   6.825e-06 prot_P49748 [extracellular] + pmet_HMR_3226 [mitochondria] => FADH2 [mitochondria] + trans,cis-octadeca-2,9-dienoyl-CoA [mitochondria]
   Genes: ACADVL

13. (No1) (HMR_3227No1)
   H2O [mitochondria] + trans,cis-octadeca-2,9-dienoyl-CoA [mitochondria] + 4.9017e-08 prot_P30084 [extracellular] + 4.9017e-08 prot_P40939 [extracellular] + 4.9017e-08 prot_Q08426 [extracellular] => (S)-3-hydroxyoleyleoyl-CoA [mitochondria]
   Genes: HADHA and EHHADH and ECHS1

14. (No1) (HMR_3228No1)
   (S)-3-hydroxyoleyleoyl-CoA [mitochondria] + NAD+ [mitochondria] + 1.5288e-07 prot_P40939 [extracellular] + 1.5288e-07 prot_Q16836 [extracellular] + 1.5288e-07 prot_Q99714 [extracellular] => 3-oxooleoyl-CoA [mitochondria] + H+ [mitochondria] + NADH [mitochondria]
   Genes: HSD17B10 and HADHA and HADH

15. (No1) (HMR_3229No1)
   3-oxooleoyl-CoA [mitochondria] + CoA [mitochondria] + 1.8769e-05 prot_P40939 [extracellular] + 1.8769e-05 prot_P42765 [extracellular] + 1.8769e-05 prot_P55084 [extracellular] => 7-hexadecenoyl-CoA [mitochondria] + acetyl-CoA [mitochondria]
   Genes: HADHA and HADHB and ACAA2

16. (arm) (arm_HMR_3230)
   7-hexadecenoyl-CoA + FAD => pmet_HMR_3230  (mitochondria)
   Genes: ACADVL or ACADL or ACADM or ACAD9

17. (No1) (HMR_3230No1)
   6.825e-06 prot_P49748 [extracellular] + pmet_HMR_3230 [mitochondria] => FADH2 [mitochondria] + trans,cis-hexadeca-2,7-dienoyl-CoA [mitochondria]
   Genes: ACADVL

18. (No1) (HMR_3231No1)
   H2O [mitochondria] + trans,cis-hexadeca-2,7-dienoyl-CoA [mitochondria] + 4.9017e-08 prot_P30084 [extracellular] + 4.9017e-08 prot_P40939 [extracellular] + 4.9017e-08 prot_Q08426 [extracellular] => (S)-3-hydroxy-7-hexadecenoyl-CoA [mitochondria]
   Genes: HADHA and EHHADH and ECHS1

19. (No1) (HMR_3232No1)
   (S)-3-hydroxy-7-hexadecenoyl-CoA [mitochondria] + NAD+ [mitochondria] + 1.5288e-07 prot_P40939 [extracellular] + 1.5288e-07 prot_Q16836 [extracellular] + 1.5288e-07 prot_Q99714 [extracellular] => 3-oxo-7-hexadecenoyl-CoA [mitochondria] + H+ [mitochondria] + NADH [mitochondria]
   Genes: HSD17B10 and HADHA and HADH

20. (No1) (HMR_3233No1)
   3-oxo-7-hexadecenoyl-CoA [mitochondria] + CoA [mitochondria] + 1.8769e-05 prot_P40939 [extracellular] + 1.8769e-05 prot_P42765 [extracellular] + 1.8769e-05 prot_P55084 [extracellular] => 5-tetradecenoyl-CoA [mitochondria] + acetyl-CoA [mitochondria]
   Genes: HADHA and HADHB and ACAA2

21. (arm) (arm_HMR_3234)
   5-tetradecenoyl-CoA + FAD => pmet_HMR_3234  (mitochondria)
   Genes: ACADVL or ACADL or ACADM or ACAD9

22. (No1) (HMR_3234No1)
   6.825e-06 prot_P49748 [extracellular] + pmet_HMR_3234 [mitochondria] => FADH2 [mitochondria] + trans,cis-myristo-2,5-dienoyl-CoA [mitochondria]
   Genes: ACADVL

23. (No1) (HMR_3235No1)
   H2O [mitochondria] + trans,cis-myristo-2,5-dienoyl-CoA [mitochondria] + 4.9017e-08 prot_P30084 [extracellular] + 4.9017e-08 prot_P40939 [extracellular] + 4.9017e-08 prot_Q08426 [extracellular] => cis-(3S)-hydroxytetradec-5-enoyl-CoA [mitochondria]
   Genes: HADHA and EHHADH and ECHS1

24. (No1) (HMR_3236No1)
   cis-(3S)-hydroxytetradec-5-enoyl-CoA [mitochondria] + NAD+ [mitochondria] + 1.5288e-07 prot_P40939 [extracellular] + 1.5288e-07 prot_Q16836 [extracellular] + 1.5288e-07 prot_Q99714 [extracellular] => 3-oxomyrist-5-enoyl-CoA [mitochondria] + H+ [mitochondria] + NADH [mitochondria]
   Genes: HSD17B10 and HADHA and HADH

25. (No1) (HMR_3237No1)
   3-oxomyrist-5-enoyl-CoA [mitochondria] + CoA [mitochondria] + 1.8769e-05 prot_P40939 [extracellular] + 1.8769e-05 prot_P42765 [extracellular] + 1.8769e-05 prot_P55084 [extracellular] => (3Z)-dodecenoyl-CoA [mitochondria] + acetyl-CoA [mitochondria]
   Genes: HADHA and HADHB and ACAA2

26. (reversible) (arm) (arm_HMR_3239_REV)
   (3Z)-dodecenoyl-CoA => pmet_HMR_3239_REV  (mitochondria)
   Genes: ECH1 or ECI1 or ECI2 or ENSG00000282853

27. (reversible) (No1) (HMR_3239_REVNo1)
   5.6805e-08 prot_Q13011 [extracellular] + pmet_HMR_3239_REV [mitochondria] => (2E)-dodecenoyl-CoA [mitochondria]
   Genes: ECH1

28. (arm) (arm_HMR_3239)
   (2E)-dodecenoyl-CoA => pmet_HMR_3239  (mitochondria)
   Genes: ECH1 or ECI1 or ECI2 or ENSG00000282853

29. (No1) (HMR_3239No1)
   5.6805e-08 prot_Q13011 [extracellular] + pmet_HMR_3239 [mitochondria] => (3Z)-dodecenoyl-CoA [mitochondria]
   Genes: ECH1

30. (No2) (HMR_3239No2)
   1.0175e-05 prot_P42126 [extracellular] + pmet_HMR_3239 [mitochondria] => (3Z)-dodecenoyl-CoA [mitochondria]
   Genes: ECI1

31. (No3) (HMR_3239No3)
   1.0175e-05 prot_O75521 [extracellular] + pmet_HMR_3239 [mitochondria] => (3Z)-dodecenoyl-CoA [mitochondria]
   Genes: ECI2

32. (reversible) (No2) (HMR_3239_REVNo2)
   1.0175e-05 prot_P42126 [extracellular] + pmet_HMR_3239_REV [mitochondria] => (2E)-dodecenoyl-CoA [mitochondria]
   Genes: ECI1

33. (reversible) (No3) (HMR_3239_REVNo3)
   1.0175e-05 prot_O75521 [extracellular] + pmet_HMR_3239_REV [mitochondria] => (2E)-dodecenoyl-CoA [mitochondria]
   Genes: ECI2

34. (No2) (HMR_3234No2)
   0.00012346 prot_P28330 [extracellular] + pmet_HMR_3234 [mitochondria] => FADH2 [mitochondria] + trans,cis-myristo-2,5-dienoyl-CoA [mitochondria]
   Genes: ACADL

35. (No3) (HMR_3234No3)
   1.4468e-05 prot_P11310 [extracellular] + pmet_HMR_3234 [mitochondria] => FADH2 [mitochondria] + trans,cis-myristo-2,5-dienoyl-CoA [mitochondria]
   Genes: ACADM

36. (No4) (HMR_3234No4)
   2.8637e-08 prot_Q9H845 [extracellular] + pmet_HMR_3234 [mitochondria] => FADH2 [mitochondria] + trans,cis-myristo-2,5-dienoyl-CoA [mitochondria]
   Genes: ACAD9

37. (No2) (HMR_3230No2)
   0.00012346 prot_P28330 [extracellular] + pmet_HMR_3230 [mitochondria] => FADH2 [mitochondria] + trans,cis-hexadeca-2,7-dienoyl-CoA [mitochondria]
   Genes: ACADL

38. (No3) (HMR_3230No3)
   1.4468e-05 prot_P11310 [extracellular] + pmet_HMR_3230 [mitochondria] => FADH2 [mitochondria] + trans,cis-hexadeca-2,7-dienoyl-CoA [mitochondria]
   Genes: ACADM

39. (No4) (HMR_3230No4)
   2.8637e-08 prot_Q9H845 [extracellular] + pmet_HMR_3230 [mitochondria] => FADH2 [mitochondria] + trans,cis-hexadeca-2,7-dienoyl-CoA [mitochondria]
   Genes: ACAD9

40. (No2) (HMR_3226No2)
   0.00012346 prot_P28330 [extracellular] + pmet_HMR_3226 [mitochondria] => FADH2 [mitochondria] + trans,cis-octadeca-2,9-dienoyl-CoA [mitochondria]
   Genes: ACADL

41. (No3) (HMR_3226No3)
   1.4468e-05 prot_P11310 [extracellular] + pmet_HMR_3226 [mitochondria] => FADH2 [mitochondria] + trans,cis-octadeca-2,9-dienoyl-CoA [mitochondria]
   Genes: ACADM

42. (No4) (HMR_3226No4)
   2.8637e-08 prot_Q9H845 [extracellular] + pmet_HMR_3226 [mitochondria] => FADH2 [mitochondria] + trans,cis-octadeca-2,9-dienoyl-CoA [mitochondria]
   Genes: ACAD9

43. (No2) (HMR_3222No2)
   0.00012346 prot_P28330 [extracellular] + pmet_HMR_3222 [mitochondria] => FADH2 [mitochondria] + trans,cis-2,11-eicosadienoyl-CoA [mitochondria]
   Genes: ACADL

44. (No3) (HMR_3222No3)
   1.4468e-05 prot_P11310 [extracellular] + pmet_HMR_3222 [mitochondria] => FADH2 [mitochondria] + trans,cis-2,11-eicosadienoyl-CoA [mitochondria]
   Genes: ACADM

45. (No4) (HMR_3222No4)
   2.8637e-08 prot_Q9H845 [extracellular] + pmet_HMR_3222 [mitochondria] => FADH2 [mitochondria] + trans,cis-2,11-eicosadienoyl-CoA [mitochondria]
   Genes: ACAD9

46. (No2) (HMR_3218No2)
   0.00012346 prot_P28330 [extracellular] + pmet_HMR_3218 [mitochondria] => FADH2 [mitochondria] + trans,cis-2,13-docosadienoyl-CoA [mitochondria]
   Genes: ACADL

47. (No3) (HMR_3218No3)
   1.4468e-05 prot_P11310 [extracellular] + pmet_HMR_3218 [mitochondria] => FADH2 [mitochondria] + trans,cis-2,13-docosadienoyl-CoA [mitochondria]
   Genes: ACADM

48. (No4) (HMR_3218No4)
   2.8637e-08 prot_Q9H845 [extracellular] + pmet_HMR_3218 [mitochondria] => FADH2 [mitochondria] + trans,cis-2,13-docosadienoyl-CoA [mitochondria]
   Genes: ACAD9